Transport, Outer Membrane Porin in an organism or community that the file does not name
Subsystem of SRR9206127.asm1 (Gibbons-Lab/2021_microbiome_course_data), a genome-scale metabolic model of an organism or community that the file does not name. It holds 69 reactions and 2 genes.
The model file names no subsystems; reactions are grouped by the subsystem or pathway that their identifiers have in BiGG, VMH, KEGG or MetaCyc, so a group may be only a fragment of its pathway.

1. D Glycerate 2 phosphate transport via diffusion extracellular to periplasm (2PGtex)
   D-Glycerate 2-phosphate [extracellular space] <=> D-Glycerate 2-phosphate [periplasm]
   MetaNetX MNXR94826

2. 3AMP transport via diffusion (extracellular to periplasm) (3AMPtex)
   3 AMP [extracellular space] <=> 3 AMP [periplasm]
   MetaNetX MNXR94857

3. 3CMP transport via diffusion (extracellular to periplasm) (3CMPtex)
   3 CMP [extracellular space] <=> 3 CMP [periplasm]
   MetaNetX MNXR94861

4. 3GMP transport via diffusion (extracellular to periplasm) (3GMPtex)
   Guanosine 3 phosphate [extracellular space] <=> Guanosine 3 phosphate [periplasm]
   MetaNetX MNXR94868

5. LalaDgluMdap (tripeptide) transport via diffusion (extracellular to periplasm) (3PEPTtex)
   L-alanine-D-glutamate-meso-2,6-diaminoheptanedioate [extracellular space] <=> L-alanine-D-glutamate-meso-2,6-diaminoheptanedioate [periplasm]
   MetaNetX MNXR94971

6. 3 Phospho D glycerate transport via diffusion extracellular to periplasm (3PGtex)
   3-Phospho-D-glycerate [extracellular space] <=> 3-Phospho-D-glycerate [periplasm]
   MetaNetX MNXR94974

7. 3UMP transport via diffusion (extracellular to periplasm) (3UMPtex)
   3 UMP [extracellular space] <=> 3 UMP [periplasm]
   MetaNetX MNXR94983

8. N-Acetyl-D-glucosamine transport via diffusion (extracellular to periplasm) (ACGAtex)
   N-Acetyl-D-glucosamine [extracellular space] <=> N-Acetyl-D-glucosamine [periplasm]
   MetaNetX MNXR95252

9. N-acetylmuramate transport via diffusion (extracellular to periplasm) (ACMUMtex)
   N-Acetylmuramate [extracellular space] => N-Acetylmuramate [periplasm]
   MetaNetX MNXR95279

10. L-alanine transport via diffusion (extracellular to periplasm) (ALAtex)
   L-Alanine [extracellular space] <=> L-Alanine [periplasm]
   MetaNetX MNXR95706

11. GlcNAc-anhMurNAc transport via diffusion (extracellular to periplasm) (ANHGMtex)
   N-Acetyl-D-glucosamine(anhydrous)N-Acetylmuramic acid [extracellular space] <=> N-Acetyl-D-glucosamine(anhydrous)N-Acetylmuramic acid [periplasm]
   MetaNetX MNXR95839

12. L-asparagine transport via diffusion (extracellular to periplasm) (ASNtex)
   L-Asparagine [extracellular space] <=> L-Asparagine [periplasm]
   MetaNetX MNXR96069

13. Cadmium (Cd+2) transport via diffusion (extracellular to periplasm) (CD2tex)
   Cadmium [extracellular space] <=> Cadmium [periplasm]
   Rhea 28707, 28708; MetaNetX MNXR96499

14. Choline transport via diffusion (extracellular to periplasm) (CHLtex)
   Choline [extracellular space] <=> Choline [periplasm]
   Rhea 32751, 32752; MetaNetX MNXR96693

15. Cellobiose transport transport via diffusion extracellular to periplasm (CLBtex)
   Cellobiose [extracellular space] <=> Cellobiose [periplasm]
   MetaNetX MNXR96760

16. Chloramphenicol transport via diffusion (extracellular to periplasm) (CMtex)
   Chloramphenicol [extracellular space] <=> Chloramphenicol [periplasm]
   Rhea 35287, 35288; MetaNetX MNXR96808

17. CO2 transport via diffusion (extracellular to periplasm) (CO2tex)
   CO2 [extracellular space] <=> CO2 [periplasm]
   Genes: none (spontaneous)
   MetaNetX MNXR96810

18. Decanoate transport via diffusion (extracellular to periplasm) (DCAtex)
   Decanoate (n-C10:0) [extracellular space] <=> Decanoate (n-C10:0) [periplasm]
   MetaNetX MNXR97181

19. Deoxyguanosine transport via diffusion (extracellular to periplasm) (DGSNtex)
   Deoxyguanosine [extracellular space] <=> Deoxyguanosine [periplasm]
   MetaNetX MNXR97324

20. Deoxyinosine transport via diffusion (extracellular to periplasm) (DINStex)
   Deoxyinosine [extracellular space] <=> Deoxyinosine [periplasm]
   MetaNetX MNXR97466

21. Doxorubicin transport via diffusion (extracellular to periplasm) (DOXRBCNtex)
   Doxorubicin [extracellular space] <=> Doxorubicin [periplasm]
   Rhea 35079, 35080; MetaNetX MNXR97760

22. Fructose 6-phosphate transport via diffusion (extracellular to periplasm) (F6Ptex)
   D-Fructose 6-phosphate [extracellular space] <=> D-Fructose 6-phosphate [periplasm]
   MetaNetX MNXR99076

23. Iron (II) transport via diffusion (extracellular to periplasm) (FE2tex)
   Fe2+ [extracellular space] <=> Fe2+ [periplasm]
   Genes: k141_49_44
   Rhea 28486, 28487; MetaNetX MNXR99505

24. D-fructose transport via diffusion (extracellular to periplasm) (FRUtex)
   D-Fructose [extracellular space] <=> D-Fructose [periplasm]
   MetaNetX MNXR99663

25. Fusidic acid transport via diffusion (extracellular to periplasm) (FUSAtex)
   Fusidic acid [extracellular space] <=> Fusidic acid [periplasm]
   Rhea 35103, 35104; MetaNetX MNXR99717

26. Glucose 6-phosphate transport via diffusion (extracellular to periplasm) (G6Ptex)
   D-Glucose 6-phosphate [extracellular space] <=> D-Glucose 6-phosphate [periplasm]
   MetaNetX MNXR99915

27. Beta D-galactose transport via diffusion (extracellular to periplasm) (GALBDtex)
   Beta D-Galactose [extracellular space] <=> Beta D-Galactose [periplasm]
   MetaNetX MNXR99953

28. D-galactose transport via diffusion (extracellular to periplasm) (GALtex)
   D-Galactose [extracellular space] <=> D-Galactose [periplasm]
   Rhea 34915, 34916; MetaNetX MNXR100025

29. D-glucosamine 6-phosphate transport via diffusion (extracellular to periplasm) (GAMAN6Ptex)
   D-Glucosamine 6-phosphate [extracellular space] <=> D-Glucosamine 6-phosphate [periplasm]
   MetaNetX MNXR100031

30. D-glucuronat transport via diffusion (extracellular to periplasm) (GLCURtex)
   D-Glucuronate [extracellular space] <=> D-Glucuronate [periplasm]
   MetaNetX MNXR100235

31. L-glutamine transport via diffusion (extracellular to periplasm) (GLNtex)
   L-Glutamine [extracellular space] <=> L-Glutamine [periplasm]
   MetaNetX MNXR100259

32. Glycine betaine transport via diffusion (extracellular to periplasm) (GLYBtex)
   Glycine betaine [extracellular space] <=> Glycine betaine [periplasm]
   Rhea 28943, 28944; MetaNetX MNXR100317

33. Hydrogen peroxide transport via diffusion (external) (H2O2tex)
   Hydrogen peroxide [extracellular space] <=> Hydrogen peroxide [periplasm]
   Genes: none (spontaneous)
   MetaNetX MNXR98640

34. H2O transport via diffusion (extracellular to periplasm) (H2Otex)
   H2O [extracellular space] <=> H2O [periplasm]
   Genes: none (spontaneous)
   Rhea 29667, 29668; MetaNetX MNXR98641

35. Hexanoate transport via diffusion (extracellular to periplasm) (HXAtex)
   Hexanoate (n-C6:0) [extracellular space] <=> Hexanoate (n-C6:0) [periplasm]
   MetaNetX MNXR100750

36. L-isoleucine transport via diffusion (extracellular to periplasm) (ILEtex)
   L-Isoleucine [extracellular space] <=> L-Isoleucine [periplasm]
   MetaNetX MNXR100824

37. Indole transport via diffusion (extracellular to periplasm) (INDOLEtex)
   Indole [extracellular space] <=> Indole [periplasm]
   MetaNetX MNXR100836

38. L-alanyl-L-glutamate transport via diffusion (extracellular to periplasm) (LALALGLUtex)
   L-alanine-L-glutamate [extracellular space] <=> L-alanine-L-glutamate [periplasm]
   Rhea 35135, 35136; MetaNetX MNXR101005

39. L-lysine transport via diffusion (extracellular to periplasm) (LYStex)
   L-Lysine [extracellular space] <=> L-Lysine [periplasm]
   MetaNetX MNXR101269

40. L-Lyxose transport via diffusion (extracellular to periplasm) (LYXtex)
   L-Lyxose [extracellular space] <=> L-Lyxose [periplasm]
   MetaNetX MNXR101272

41. Mannose 6-phosphate transport via diffusion (extracellular to periplasm) (MAN6Ptex)
   D-Mannose 6-phosphate [extracellular space] <=> D-Mannose 6-phosphate [periplasm]
   MetaNetX MNXR101385

42. Methanol transport via diffusion (extracellular to periplasm) (MEOHtex)
   Methanol [extracellular space] <=> Methanol [periplasm]
   Genes: none (spontaneous)
   Rhea 34871, 34872; MetaNetX MNXR101464

43. L-methionine transport via diffusion (extracellular to periplasm) (METtex)
   L-Methionine [extracellular space] <=> L-Methionine [periplasm]
   MetaNetX MNXR101493

44. Magnesium (Mg+2) transport via diffusion (extracellular to periplasm) (MG2tex)
   Magnesium [extracellular space] <=> Magnesium [periplasm]
   Rhea 29827, 29828; MetaNetX MNXR101507

45. Mannitol transport via diffusion (extracellular to periplasm) (MNLtex)
   D-Mannitol [extracellular space] <=> D-Mannitol [periplasm]
   MetaNetX MNXR101678

46. Nitrious oxide transport via diffusion (extracellular to periplasm) (N2Otex)
   Nitrous oxide [extracellular space] <=> Nitrous oxide [periplasm]
   MetaNetX MNXR101797

47. Ammonia transport via diffusion (extracellular to periplasm) (NH4tex)
   Ammonium [extracellular space] <=> Ammonium [periplasm]
   Genes: none (spontaneous)
   Rhea 28747, 28748; MetaNetX MNXR101950

48. Oxygen transport via diffusion (extracellular to periplasm) (O2tex)
   O2 [extracellular space] <=> O2 [periplasm]
   Genes: none (spontaneous)
   MetaNetX MNXR102090

49. Octanoate transport via diffusion (extracellular to periplasm) (OCTAtex)
   Octanoate (n-C8:0) [extracellular space] <=> Octanoate (n-C8:0) [periplasm]
   Rhea 29759, 29760; MetaNetX MNXR99126

50. Phenethylacetaldehyde transport via diffusion (extracellular to periplasm) (PACALDtex)
   Phenylacetaldehyde [extracellular space] <=> Phenylacetaldehyde [periplasm]
   MetaNetX MNXR102312

51. Phenethylamine transport via diffusion (extracellular to periplasm) (PEAMNtex)
   Phenethylamine [extracellular space] <=> Phenethylamine [periplasm]
   Rhea 29743, 29744; MetaNetX MNXR102462

52. Phosphoenolpyruvate transport via diffusion extracellular to periplasm (PEPtex)
   Phosphoenolpyruvate [extracellular space] <=> Phosphoenolpyruvate [periplasm]
   MetaNetX MNXR102494

53. Phosphate transport via diffusion (extracellular to periplasm) (PItex)
   Phosphate [extracellular space] <=> Phosphate [periplasm]
   Rhea 32823, 32824; MetaNetX MNXR102871

54. Phosphonate transport via diffusion (extracellular to periplasm) (PPTtex)
   Phosphonate [extracellular space] <=> Phosphonate [periplasm]
   MetaNetX MNXR103151

55. L-Prolinylglycine transport via diffusion (extracellular to periplasm) (PROGLYtex)
   L-Prolinylglycine [extracellular space] <=> L-Prolinylglycine [periplasm]
   MetaNetX MNXR103191

56. Phospho-L-serine transport via diffusion (extracellular to periplasm) (PSERtex)
   O-Phospho-L-serine [extracellular space] <=> O-Phospho-L-serine [periplasm]
   MetaNetX MNXR103246

57. Putrescine transport via diffusion (extracellular to periplasm) (PTRCtex)
   Putrescine [extracellular space] <=> Putrescine [periplasm]
   MetaNetX MNXR103339

58. L-rhamnose transport via diffusion (extracellular to periplasm) (RMNtex)
   L-Rhamnose [extracellular space] <=> L-Rhamnose [periplasm]
   Rhea 34995, 34996; MetaNetX MNXR104042

59. Sulfite transport via diffusion (extracellular to periplasm) (SO3tex)
   Sulfite [extracellular space] <=> Sulfite [periplasm]
   MetaNetX MNXR104460

60. Sulfate transport via diffusion (extracellular to periplasm) (SO4tex)
   Sulfate [extracellular space] <=> Sulfate [periplasm]
   Genes: k141_5_6
   Rhea 34983, 34984; MetaNetX MNXR104469

61. Spermidine transport via diffusion (extracellular to periplasm) (SPMDtex)
   Spermidine [extracellular space] <=> Spermidine [periplasm]
   Rhea 35039, 35040; MetaNetX MNXR104495

62. Tetrathionate transport via diffusion extracellular to periplasm (TETtex)
   Tetrathionate [extracellular space] <=> Tetrathionate [periplasm]
   MetaNetX MNXR104796

63. Thymidine transport via diffusion (extracellular to periplasm) (THMDtex)
   Thymidine [extracellular space] <=> Thymidine [periplasm]
   MetaNetX MNXR104821

64. Phospho-L-threonine transport via diffusion (extracellular to periplasm) (THRPtex)
   L-Threonine O-3-phosphate [extracellular space] <=> L-Threonine O-3-phosphate [periplasm]
   MetaNetX MNXR104845

65. Tetracycline transport via diffusion (extracellular to periplasm) (TTRCYCtex)
   Tetracycline [extracellular space] <=> Tetracycline [periplasm]
   Rhea 35239, 35240; MetaNetX MNXR104976

66. UDPglucose transport via diffusion (extracellular to periplasm) (UDPGtex)
   UDPglucose [extracellular space] <=> UDPglucose [periplasm]
   MetaNetX MNXR143086

67. L-valine transport via diffusion (extracellular to periplasm) (VALtex)
   L-Valine [extracellular space] <=> L-Valine [periplasm]
   Rhea 29703, 29704; MetaNetX MNXR105190

68. Xanthosine transport via diffusion (extracellular to periplasm) (XTSNtex)
   Xanthosine [extracellular space] <=> Xanthosine [periplasm]
   MetaNetX MNXR105247

69. D-xylose transport via diffusion (extracellular to periplasm) (XYLtex)
   D-Xylose [extracellular space] <=> D-Xylose [periplasm]
   MetaNetX MNXR105270

Genes: k141_49_44, k141_5_6